Pathway: Sulfur metabolism - Plantactinospora sp. KBS50
KEGG pathway plk00920
Organism: Plantactinospora sp. KBS50 (Prokaryotes > Bacteria > Actinomycetota > Plantactinospora)
The steps and any description are KEGG's general ones. This genome's genes are matched to them by orthology.
Class: Metabolism > Energy metabolism

## Cysteine biosynthesis, serine => cysteine (module M00021, complete in this genome)
(1) L-Serine => O-Acetyl-L-serine. L-Serine + Acetyl-CoA <=> O-Acetyl-L-serine + CoA (R00586, EC 2.3.1.30). Catalysed by serine O-acetyltransferase: CIK06_09665.
(2) O-Acetyl-L-serine + Hydrogen sulfide => L-Cysteine. O-Acetyl-L-serine + Hydrogen sulfide <=> L-Cysteine + Acetate (R00897, EC 2.5.1.47). Catalysed by cysteine synthase: CIK06_01855, CIK06_23505.

## Assimilatory sulfate reduction, sulfate => H2S (module M00176, partly present)
(1) Sulfate <=> Adenylyl sulfate. ATP + Sulfate <=> Diphosphate + Adenylyl sulfate (R00529, EC 2.7.7.4). Catalysed by sulfate adenylyltransferase subunit 1: CIK06_03700; sulfate adenylyltransferase subunit 2: CIK06_03695, CIK06_09515; sulfate adenylyltransferase: cysC (CIK06_04795).
(2) Adenylyl sulfate => 3'-Phosphoadenylyl sulfate. Reaction R00509. No gene is listed for this step.
(3) 3'-Phosphoadenylyl sulfate => Sulfite. Thioredoxin + 3'-Phosphoadenylyl sulfate <=> Thioredoxin disulfide + Sulfite + Adenosine 3',5'-bisphosphate (R02021, EC 1.8.4.8). Catalysed by phosphoadenosine phosphosulfate reductase: CIK06_24055.
(4) Sulfite <=> Hydrogen sulfide. Hydrogen sulfide + 6 Oxidized ferredoxin + 3 H2O <=> Sulfite + 6 Reduced ferredoxin + 6 H+ (R00859, EC 1.8.7.1). Catalysed by sulfite reductase (ferredoxin): CIK06_24060.

## Further reactions
  Thiosulfate => Tetrathionate. 2 Thiosulfate + Decylubiquinone <=> Tetrathionate + Decylubiquinol (R07177, EC 1.8.5.2). Catalysed by thiosulfate dehydrogenase (quinone) large subunit: CIK06_09295.
  3'-Phosphoadenylyl sulfate => Adenylyl sulfate. 3'-Phosphoadenylyl sulfate + H2O <=> Adenylyl sulfate + Orthophosphate (R00508, EC 3.1.3.7). Catalysed by 3'(2'), 5'-bisphosphate nucleotidase: CIK06_03690, CIK06_09520; bifunctional oligoribonuclease and PAP phosphatase NrnA: CIK06_07530.
  O-Succinyl-L-homoserine + Hydrogen sulfide => Succinate + L-Homocysteine. O-Succinyl-L-homoserine + Hydrogen sulfide <=> L-Homocysteine + Succinate (R01288, EC 2.5.1.48, 2.5.1.-). Catalysed by cystathionine gamma-synthase: CIK06_05045; O-succinylhomoserine sulfhydrylase: CIK06_08760.
  Thiosulfate => Sulfite. Thiosulfate + Cyanide ion <=> Sulfite + Thiocyanate (R01931, EC 2.8.1.1). Catalysed by thiosulfate/3-mercaptopyruvate sulfurtransferase: CIK06_00315, CIK06_08025, CIK06_26410.
  Alkanesulfonate => Sulfite. Alkanesulfonate + Reduced FMN + Oxygen <=> Aldehyde + FMN + Sulfite + H2O (R07210, EC 1.14.14.5). Catalysed by FMN reductase: ssuE (CIK06_12165), CIK06_27550.
  Methanesulfonic acid => Sulfite. Methanesulfonic acid + Reduced FMN + Oxygen <=> FMN + Sulfite + H2O + Formaldehyde (R10206, EC 1.14.14.34, 1.14.14.5). Catalysed by FMN reductase: ssuE, CIK06_27550.

## Other genes on the map
  CIK06_24435: sulfonate ABC transporter substrate-binding protein [K15553]
  CIK06_24445: ABC transporter permease [K15554]
  CIK06_24440: sulfate ABC transporter ATP-binding protein [K15555; EC 7.6.2.14]

## Modules complete in this genome
  Cysteine biosynthesis, serine => cysteine (M00021)
